# Cardiolipin Biosynthesis CL(18:2(9Z,12Z)/18:1(9Z)/18:2(9Z,12Z)/16:0) (SMP0295222, PW300865)

Organism: Mus musculus
Category: Metabolite Pathway / Metabolic
Propagated by homology from PW219154

## Reactions among these elements
1. Dihydroxyacetone phosphate + NADH => Glycerol 3-phosphate + NAD; enzyme: Glycerol-3-phosphate dehydrogenase [NAD(+)], cytoplasmic (Gpd1)
2. Linoleoyl-CoA + Glycerol 3-phosphate => Coenzyme A + LysoPA(18:2(9Z,12Z)/0:0); enzyme: Glycerol-3-phosphate acyltransferase (Gpam), glycerol-3-phosphate acyltransferase
3. LysoPA(18:2(9Z,12Z)/0:0) + Oleoyl-CoA => PA(18:2(9Z,12Z)/18:1(9Z)) + Coenzyme A; enzyme: 1-Acyl-sn-glycerol-3-phosphate acyltransferase epsilon (Agpat5)
4. Cytidine triphosphate + PA(18:2(9Z,12Z)/18:1(9Z)) => Pyrophosphate + CDP-DG(18:2(9Z,12Z)/18:1(9Z)); enzyme: Phosphatidate cytidylyltransferase 2 (Cds2)
5. CDP-DG(18:2(9Z,12Z)/18:1(9Z)) + Glycerol 3-phosphate => PGP(18:2(9Z,12Z)/18:1(9Z)) + Cytidine monophosphate; enzyme: CDP-diacylglycerol--glycerol-3-phosphate 3-phosphatidyltransferase, mitochondrial (Pgs1)

## Proteins
Glycerol-3-phosphate dehydrogenase [NAD(+)], cytoplasmic (Gpd1, P13707); Glycerol-3-phosphate dehydrogenase [NAD(+)], cytoplasmic (Gpd1, Q5DTS5); 1-Acyl-sn-glycerol-3-phosphate acyltransferase epsilon (Agpat5, Q9D1E8); 1-acyl-sn-glycerol-3-phosphate acyltransferase epsilon (Agpat5, Q8CGN6); Phosphatidate cytidylyltransferase 2 (Cds2, Q99L43); Phosphatidate cytidylyltransferase 2 (Cds2, Q6NSU1); CDP-diacylglycerol--glycerol-3-phosphate 3-phosphatidyltransferase, mitochondrial (Pgs1, Q8BHF7); CDP-diacylglycerol--glycerol-3-phosphate 3-phosphatidyltransferase, mitochondrial (Pgs1, Q8R4R7); Phosphatidylglycerophosphatase and protein-tyrosine phosphatase 1 (Ptpmt1, Q66GT5); Phosphatidylglycerophosphatase and protein-tyrosine phosphatase 1 (Ptpmt1, Q9D622); Glycerol-3-phosphate acyltransferase; Cardiolipin synthase

## Genes in the diagram
Gpam, Crls1

## Metabolites
CDP-DG(18:2(9Z,12Z)/16:0); CDP-DG(18:2(9Z,12Z)/18:1(9Z)); Coenzyme A; Cytidine monophosphate; Cytidine triphosphate; Dihydroxyacetone phosphate; Glycerol 3-phosphate; Hydrogen Ion; Linoleoyl-CoA; LysoPA(18:2(9Z,12Z)/0:0); NAD; NADH; Oleoyl-CoA; PA(18:2(9Z,12Z)/18:1(9Z)); PG(16:0/16:0); PGP(18:2(9Z,12Z)/18:1(9Z)); Phosphate; Pyrophosphate; Water

## Summary
Cardiolipin (CL) is an important component of the inner mitochondrial membrane where it constitutes about 20% of the total lipid composition. It is essential for the optimal function of numerous enzymes that are involved in mitochondrial energy metabolism (Wikipedia). Cardiolipin biosynthesis occurs mainly in the mitochondria, but there also exists an alternative synthesis route for CDP-diacylglycerol that takes place in the endoplasmic reticulum. This second route may supplement this pathway. All membrane-localized enzymes are coloured dark green in the image. First, dihydroxyacetone phosphate (or glycerone phosphate) from glycolysis is used by the cytosolic enzyme glycerol-3-phosphate dehydrogenase [NAD(+)] to synthesize sn-glycerol 3-phosphate. Second, the mitochondrial outer membrane enzyme glycerol-3-phosphate acyltransferase esterifies an acyl-group to the sn-1 position of sn-glycerol 3-phosphate to form 1-acyl-sn-glycerol 3-phosphate (lysophosphatidic acid or LPA). Third, the enzyme 1-acyl-sn-glycerol-3-phosphate acyltransferase converts LPA into phosphatidic acid (PA or 1,2-diacyl-sn-glycerol 3-phosphate) by esterifying an acyl-group to the sn-2 position of the glycerol backbone. PA is then transferred to the inner mitochondrial membrane to continue cardiolipin synthesis. Fourth, magnesium-dependent phosphatidate cytidylyltransferase catalyzes the conversion of PA into CDP-diacylglycerol. Fifth, CDP-diacylglycerol--glycerol-3-phosphate 3-phosphatidyltransferase synthesizes phosphatidylglycerophosphate (PGP). Sixth, phosphatidylglycerophosphatase and protein-tyrosine phosphatase dephosphorylates PGP to form phosphatidylglycerol (PG). Last, cardiolipin synthase catalyzes the synthesis of cardiolipin by transferring a phosphatidyl group from a second CDP-diacylglycerol to PG. It requires a divalent metal cation cofactor.

## References
PMID 3027100, PMID 3755721, PMID 3015943, PMID 1721057, PMID 16682971, PMID 16141072